One subsystem of Model Exported from COBRA Toolbox (emilpaulitz/PCM), a genome-scale metabolic model of an organism or community that the file does not name: 13 reactions and 6 genes.

- S-Adenosylmethionine + gamma-Tocopherol => Adenosylhomocysteine + H+, proton + alpha-Tocopherol in the chloroplast. S-adenosyl-L-methionine:gamma-tocopherol 5-O-methyltransferase (EC 2.1.1.95), encoded by EZV62_024621 or EZV62_024622. Imported from aragem model, gpr from Uniprot
- S-Adenosylmethionine + 2-Methyl-6-phytylquinol <=> Adenosylhomocysteine + H+, proton + 2,3-Dimethyl-5-phytylquinol in the chloroplast. S-adenosyl-L-methionine:2-methyl-6-phytyl-1,4-benzoquinol C3-methyltransferase (EC 2.1.1.295), encoded by EZV62_000722 or EZV62_010722 or lcl_VAHF01000004.1_prot_TXG63728.1_1304.
- S-Adenosylmethionine + Demethylphylloquinol <=> Adenosylhomocysteine + H+, proton + Phylloquinol in the chloroplast. S-adenosyl-L-methionine:2-phytyl-1,4-naphthoquinol C-methyltransferase (EC 2.1.1.329), encoded by EZV62_017566.
- 2 H+, proton + Chorismate <=> Isochorismate in the chloroplast. chorismate hydroxymutase (EC 5.4.4.2), no gene assigned.
- alpha-Ketoglutarate, 2-Oxoglutarate + 2 H+, proton + Isochorismate => CO2, carbon dioxide + 2-Succinyl-5-enolpyruvyl-6-hydroxy-3-cyclohexene-1-carboxylate in the chloroplast. 2-succinyl-5-enolpyruvyl-6-hydroxy-3-cyclohexene-1-carboxylate synthase (EC 2.2.1.9), no gene assigned. Imported from aragem model, gpr from Uniprot
- 2-Succinyl-5-enolpyruvyl-6-hydroxy-3-cyclohexene-1-carboxylate => Pyruvate + H+, proton + (1R,6R)-6-Hydroxy-2-succinylcyclohexa-2,4-diene-1-carboxylate in the chloroplast. 2-succinyl-6-hydroxy-2,4-cyclohexadiene-1-carboxylate synthase (EC 4.2.99.20), no gene assigned. Imported from aragem model, gpr from Uniprot
- Adenosine 5-triphosphate + CoA + 3 H+, proton + 2-Succinylbenzoate => Diphosphate, Pyrophosphate + Adenosine 5-monophosphate + 2-Succinylbenzoyl-CoA in the chloroplast. O-succinylbenzoate:CoA ligase (AMP-forming) (EC 6.2.1.26), no gene assigned. Imported from aragem model, gpr from Uniprot
- 2-Succinylbenzoyl-CoA => H2O, water + 1,4-Dihydroxy-2-naphthoyl-CoA in the chloroplast. 4-(2-carboxyphenyl)-4-oxobutanoyl-CoA dehydratase (cyclizing) (EC 4.1.3.36), no gene assigned. Evidence and GPR from Uniprot or BRENDA
- NADPH + H+, proton + 2-Phytyl-1,4-naphthoquinone <=> NADP+ + Demethylphylloquinol in the chloroplast. NADPH:demethylphylloquinone oxidoreductase (EC 1.6.5.12), no gene assigned.
- S-Adenosylmethionine + 6-Geranylgeranyl-2-methylbenzene-1,4-diol <=> Adenosylhomocysteine + H+, proton + 6-Geranylgeranyl-2,3-dimethylbenzene-1,4-diol in the chloroplast. S-adenosyl-L-methionine:6-geranylgeranyl-2-methylbenzene-1,4-diol C3-methyltransferase (EC 2.1.1.295), encoded by EZV62_000722 or EZV62_010722 or lcl_VAHF01000004.1_prot_TXG63728.1_1304.
- (1R,6R)-6-Hydroxy-2-succinylcyclohexa-2,4-diene-1-carboxylate => H2O, water + 2-Succinylbenzoate in the chloroplast. (1R,6R)-6-hydroxy-2-succinylcyclohexa-2,4-diene-1-carboxylate hydrolyase (2-succinylbenzoate-forming) (EC 4.2.1.113), no gene assigned. Imported from aragem model, gpr from Uniprot
- S-Adenosylmethionine + delta-Tocopherol => Adenosylhomocysteine + H+, proton + beta-Tocopherol in the chloroplast. S-adenosyl-L-methionine:delta-tocopherol 5-O-methyltransferase (EC 2.1.1.95), encoded by EZV62_024621 or EZV62_024622. Imported from aragem model, gpr from Uniprot
- [PR010401] Phytyl_diphosphate + 2-Carboxy-1,4-naphthoquinone => CO2, carbon dioxide + Diphosphate, Pyrophosphate + 2-Phytyl-1,4-naphthoquinone in the chloroplast. phytyl-diphosphate:2-carboxy-1,4-naphthoquinone phytyltransferase (EC 2.5.1.130), no gene assigned. Evidence and GPR from Uniprot or BRENDA

Subsystem: Ubiquinone and other terpenoid-quinone biosynthesis